One subsystem of 59750.5 (emmamglass/ProbioticsAndWomensHealth), a genome-scale metabolic model of Mycolicibacterium wolinskyi: 26 reactions and 69 genes.
The model file names no subsystems; reactions are grouped by the subsystem or pathway that their identifiers have in BiGG, VMH, KEGG or MetaCyc, so a group may be only a fragment of its pathway.
Identifiers like mcb:Mycch_4001 are KEGG genes, often of other species, which seem to stand in for this genome's matching genes.

- 3-Oxododecanoyl-CoA + CoA ⇌ Acetyl-CoA + Decanoyl-CoA in the cytosol. 3-ketoacyl-CoA thiolase (EC 2.3.1.16), encoded by mcb:Mycch_4001 or myv:G155_13635 or mav:MAV_3681 or mdx:BTO20_10520 or mft:XA26_42630 or mthn:4412656_01426.
- Acetyl-CoA + Butyryl-CoA ⇌ 3-Oxohexanoyl-CoA + CoA in the cytosol. Acetyl-Coa C-Acyltransferase, Putative / 3-Ketoacyl-Coa Thiolase, Putative (EC 2.3.1.16, 2.3.1.9), encoded by mdx:BTO20_28920 or mdx:BTO20_09950 or reh:H16_A2148 or msm:MSMEG_6008 or sjp:SJA_C1-02090 or mcb:Mycch_4001 or fre:Franean1_3389 or mab:MAB_2042c or mll:B1R94_24070 or myv:G155_13635 or amyy:YIM_20775 or pmad:BAY61_16040 or myv:G155_04795 or mgo:AFA91_29440 or mdx:BTO20_31400 or barc:AOA65_0022 or myv:G155_01490 or mthn:4412656_03009 or msg:MSMEI_2182 or mav:MAV_3681 or ntp:CRH09_19100 or nno:NONO_c37230 or mdx:BTO20_10520 or mdx:BTO20_08135 or msm:MSMEG_2207 or myv:G155_16405 or mft:XA26_42630 or axn:AX27061_0112 or mthn:4412656_01426 or abf:AMK58_22500.
- NADH + H+ + 3-Oxohexanoyl-CoA ⇌ NAD + (S)-Hydroxyhexanoyl-CoA in the cytosol. 3-Hydroxyacyl-Coa Dehydrogenase (C6:0) (EC 1.1.1.211, 1.1.1.35), encoded by mft:XA26_11260 or cbw:RR42_s3042.
- (S)-Hydroxyhexanoyl-CoA ⇌ H2O + (2E)-Hexenoyl-CoA in the cytosol. Enoyl-Coa Hydratase (C6:0) (EC 4.2.1.-, 4.2.1.17, 4.2.1.74), encoded by mdx:BTO20_11995 or mgo:AFA91_27895 or mdx:BTO20_11110 or mdx:BTO20_33535 or mdx:BTO20_08115 or mft:XA26_42660 or msm:MSMEG_5495 or msb:LJ00_08695 or mdx:BTO20_24190 or mdx:BTO20_04810 or mcht:MCHIJ_42380 or paut:Pdca_44060 or myv:G155_06205 or mmal:CKJ54_03765 or mdx:BTO20_30955 or myv:G155_28395 or mft:XA26_11260 or mft:XA26_47150 or mrh:MycrhN_6191 or msa:Mycsm_00965 or msa:Mycsm_02105 or myv:G155_14235 or myv:G155_10005 or mft:XA26_19940 or msm:MSMEG_1390 or myv:G155_22525 or sdf:ACG33_12435 or mgo:AFA91_10785 or pcr:Pcryo_1234 or mdx:BTO20_31090 or myv:G155_12375 or msm:MSMEG_1331 or dih:G7047_23800 or dex:HWD60_13890 or myv:G155_20775.
- NADPH + H+ + (2E)-Hexenoyl-CoA ⇌ NADP + Hexanoyl-CoA in the cytosol. Trans-Hex-2-Enoyl-Coa Reductase (EC 1.3.1.38, 1.3.1.8), encoded by lab:LA76x_3791.
- Acetyl-CoA + Hexanoyl-CoA ⇌ 3-Oxooctanoyl-CoA + CoA in the cytosol. Acetyl-Coa C-Acyltransferase, Putative / 3-Ketoacyl-Coa Thiolase, Putative (EC 2.3.1.16), encoded by mcb:Mycch_4001 or myv:G155_13635 or mav:MAV_3681 or mdx:BTO20_10520 or mft:XA26_42630 or mthn:4412656_01426.
- NADH + H+ + 3-Oxooctanoyl-CoA ⇌ NAD + (S)-Hydroxyoctanoyl-CoA in the cytosol. 3-Hydroxyacyl-Coa Dehydrogenase (C8:0) (EC 1.1.1.211, 1.1.1.35), encoded by mft:XA26_11260 or cbw:RR42_s3042.
- (S)-Hydroxyoctanoyl-CoA ⇌ H2O + (2E)-Octenoyl-CoA in the cytosol. Enoyl-Coa Hydratase (C8:0) (EC 4.2.1.17, 4.2.1.74), encoded by mdx:BTO20_11995 or mgo:AFA91_27895 or mdx:BTO20_11110 or mdx:BTO20_33535 or mdx:BTO20_08115 or mft:XA26_42660 or msm:MSMEG_5495 or msb:LJ00_08695 or mdx:BTO20_24190 or mdx:BTO20_04810 or mcht:MCHIJ_42380 or paut:Pdca_44060 or myv:G155_06205 or mmal:CKJ54_03765 or mdx:BTO20_30955 or myv:G155_28395 or mft:XA26_11260 or mft:XA26_47150 or mrh:MycrhN_6191 or msa:Mycsm_00965 or msa:Mycsm_02105 or myv:G155_14235 or myv:G155_10005 or mft:XA26_19940 or msm:MSMEG_1390 or myv:G155_22525 or sdf:ACG33_12435 or mgo:AFA91_10785 or pcr:Pcryo_1234 or mdx:BTO20_31090 or myv:G155_12375 or msm:MSMEG_1331 or dih:G7047_23800 or dex:HWD60_13890 or myv:G155_20775.
- NADPH + H+ + (2E)-Octenoyl-CoA ⇌ NADP + Octanoyl-CoA in the cytosol. Trans-Oct-2-Enoyl-Coa Reductase (EC 1.3.1.38, 1.3.1.8), encoded by lab:LA76x_3791.
- 3-Oxodecanoyl-CoA + CoA ⇌ Acetyl-CoA + Octanoyl-CoA in the cytosol. 3-ketoacyl-CoA thiolase (EC 2.3.1.16), encoded by mcb:Mycch_4001 or myv:G155_13635 or mav:MAV_3681 or mdx:BTO20_10520 or mft:XA26_42630 or mthn:4412656_01426.
- 3-Oxopalmitoyl-CoA + CoA ⇌ Acetyl-CoA + Myristoyl-CoA in the cytosol. 3-ketoacyl-CoA thiolase (EC 2.3.1.155, 2.3.1.16), encoded by mcb:Mycch_4001 or myv:G155_13635 or mav:MAV_3681 or mdx:BTO20_10520 or mft:XA26_42630 or mthn:4412656_01426.
- 3-Oxotetradecanoyl-CoA + CoA ⇌ Acetyl-CoA + Lauroyl-CoA in the cytosol. 3-ketoacyl-CoA thiolase (EC 2.3.1.16), encoded by mcb:Mycch_4001 or myv:G155_13635 or mav:MAV_3681 or mdx:BTO20_10520 or mft:XA26_42630 or mthn:4412656_01426.
- NADP + Lauroyl-CoA ⇌ NADPH + H+ + (2E)-Dodecenoyl-CoA in the cytosol. NADPH-dependent trans-2-enoyl-CoA reductase (EC 1.3.1.38, 1.3.1.8), encoded by lab:LA76x_3791.
- (S)-3-Hydroxydodecanoyl-CoA ⇌ H2O + (2E)-Dodecenoyl-CoA in the cytosol. Enoyl-Coa Hydratase (C12:0) (EC 4.2.1.17, 4.2.1.74), encoded by mdx:BTO20_11995 or mgo:AFA91_27895 or mdx:BTO20_11110 or mdx:BTO20_33535 or mdx:BTO20_08115 or mft:XA26_42660 or msm:MSMEG_5495 or msb:LJ00_08695 or mdx:BTO20_24190 or mdx:BTO20_04810 or mcht:MCHIJ_42380 or paut:Pdca_44060 or myv:G155_06205 or mmal:CKJ54_03765 or mdx:BTO20_30955 or myv:G155_28395 or mft:XA26_11260 or mft:XA26_47150 or mrh:MycrhN_6191 or msa:Mycsm_00965 or msa:Mycsm_02105 or myv:G155_14235 or myv:G155_10005 or mft:XA26_19940 or msm:MSMEG_1390 or myv:G155_22525 or sdf:ACG33_12435 or mgo:AFA91_10785 or pcr:Pcryo_1234 or mdx:BTO20_31090 or myv:G155_12375 or msm:MSMEG_1331 or dih:G7047_23800 or dex:HWD60_13890 or myv:G155_20775.
- NADPH + H+ + (2E)-Tetradecenoyl-CoA ⇌ NADP + Myristoyl-CoA in the cytosol. Trans-Tetradec-2-Enoyl-Coa Reductase (EC 1.3.1.38, 1.3.1.8), encoded by lab:LA76x_3791.
- NADPH + H+ + (2E)-Decenoyl-CoA ⇌ NADP + Decanoyl-CoA in the cytosol. Trans-Dec-2-Enoyl-Coa Reductase (EC 1.3.1.38, 1.3.1.8), encoded by lab:LA76x_3791.
- NADH + H+ + 3-Oxododecanoyl-CoA ⇌ NAD + (S)-3-Hydroxydodecanoyl-CoA in the cytosol. 3-Hydroxyacyl-Coa Dehydrogenase (C12:0) (EC 1.1.1.211, 1.1.1.35), encoded by mft:XA26_11260 or cbw:RR42_s3042.
- NADH + H+ + 3-Oxotetradecanoyl-CoA ⇌ NAD + (S)-3-Hydroxytetradecanoyl-CoA in the cytosol. 3-Hydroxyacyl-Coa Dehydrogenase (C14:0) (EC 1.1.1.211, 1.1.1.35), encoded by mft:XA26_11260 or cbw:RR42_s3042.
- (S)-3-Hydroxytetradecanoyl-CoA ⇌ H2O + (2E)-Tetradecenoyl-CoA in the cytosol. Enoyl-Coa Hydratase (C14:0) (EC 4.2.1.17, 4.2.1.74), encoded by mdx:BTO20_11995 or mgo:AFA91_27895 or mdx:BTO20_11110 or mdx:BTO20_33535 or mdx:BTO20_08115 or mft:XA26_42660 or msm:MSMEG_5495 or msb:LJ00_08695 or mdx:BTO20_24190 or mdx:BTO20_04810 or mcht:MCHIJ_42380 or paut:Pdca_44060 or myv:G155_06205 or mmal:CKJ54_03765 or mdx:BTO20_30955 or myv:G155_28395 or mft:XA26_11260 or mft:XA26_47150 or mrh:MycrhN_6191 or msa:Mycsm_00965 or msa:Mycsm_02105 or myv:G155_14235 or myv:G155_10005 or mft:XA26_19940 or msm:MSMEG_1390 or myv:G155_22525 or sdf:ACG33_12435 or mgo:AFA91_10785 or pcr:Pcryo_1234 or mdx:BTO20_31090 or myv:G155_12375 or msm:MSMEG_1331 or dih:G7047_23800 or dex:HWD60_13890 or myv:G155_20775.
- NADH + H+ + 3-Oxopalmitoyl-CoA ⇌ NAD + (S)-3-Hydroxyhexadecanoyl-CoA in the cytosol. 3-Hydroxyacyl-Coa Dehydrogenase (C16:0) (EC 1.1.1.211, 1.1.1.35), encoded by mft:XA26_11260 or cbw:RR42_s3042.
- (S)-3-Hydroxyhexadecanoyl-CoA ⇌ H2O + (2E)-Hexadecenoyl-CoA in the cytosol. Enoyl-Coa Hydratase (C16:0) (EC 4.2.1.17, 4.2.1.74), encoded by mdx:BTO20_11995 or mgo:AFA91_27895 or mdx:BTO20_11110 or mdx:BTO20_33535 or mdx:BTO20_08115 or mft:XA26_42660 or msm:MSMEG_5495 or msb:LJ00_08695 or mdx:BTO20_24190 or mdx:BTO20_04810 or mcht:MCHIJ_42380 or paut:Pdca_44060 or myv:G155_06205 or mmal:CKJ54_03765 or mdx:BTO20_30955 or myv:G155_28395 or mft:XA26_11260 or mft:XA26_47150 or mrh:MycrhN_6191 or msa:Mycsm_00965 or msa:Mycsm_02105 or myv:G155_14235 or myv:G155_10005 or mft:XA26_19940 or msm:MSMEG_1390 or myv:G155_22525 or sdf:ACG33_12435 or mgo:AFA91_10785 or pcr:Pcryo_1234 or mdx:BTO20_31090 or myv:G155_12375 or msm:MSMEG_1331 or dih:G7047_23800 or dex:HWD60_13890 or myv:G155_20775.
- NADPH + H+ + (2E)-Hexadecenoyl-CoA ⇌ NADP + Palmitoyl-CoA in the cytosol. Hexadecanoyl-Coa:Nadp+ Trans-2-Oxidoreductase; (EC 1.3.1.38, 1.3.1.8), encoded by lab:LA76x_3791.
- H2O + Palmitoyl-CoA → CoA + H+ + Palmitate in the cytosol. Palmitoyl-Coa Deacylase (EC 3.1.2.2, 3.1.2.22), encoded by ccro:CMC5_037330 or amr:AM1_5232.
- NADH + H+ + 3-Oxodecanoyl-CoA ⇌ NAD + (S)-Hydroxydecanoyl-CoA in the cytosol. 3-Hydroxyacyl-Coa Dehydrogenase (C10:0) (EC 1.1.1.211, 1.1.1.35), encoded by cbw:RR42_s3042.
- (S)-Hydroxydecanoyl-CoA ⇌ H2O + (2E)-Decenoyl-CoA in the cytosol. Enoyl-Coa Hydratase (C10:0) (EC 4.2.1.17, 4.2.1.74), encoded by mdx:BTO20_11995 or mgo:AFA91_27895 or mdx:BTO20_11110 or mdx:BTO20_33535 or mdx:BTO20_08115 or mft:XA26_42660 or msm:MSMEG_5495 or msb:LJ00_08695 or mdx:BTO20_24190 or mdx:BTO20_04810 or mcht:MCHIJ_42380 or paut:Pdca_44060 or myv:G155_06205 or mmal:CKJ54_03765 or mdx:BTO20_30955 or myv:G155_28395 or mft:XA26_11260 or mft:XA26_47150 or mrh:MycrhN_6191 or msa:Mycsm_00965 or msa:Mycsm_02105 or myv:G155_14235 or myv:G155_10005 or mft:XA26_19940 or msm:MSMEG_1390 or myv:G155_22525 or sdf:ACG33_12435 or mgo:AFA91_10785 or pcr:Pcryo_1234 or mdx:BTO20_31090 or myv:G155_12375 or msm:MSMEG_1331 or dih:G7047_23800 or dex:HWD60_13890 or myv:G155_20775.
- (S)-3-Hydroxyacyl-CoA ⇌ H2O + trans-2-Enoyl-CoA in the cytosol. (3S)-3-Hydroxyacyl-CoA hydro-lyase (EC 4.2.1.-, 4.2.1.134, 4.2.1.17), encoded by dex:HWD60_13890.

Subsystem: Fatty acid elongation